Galactose metabolism - Paenibacillus sp. FSL R5-0912
KEGG pathway paeq00052
Organism: Paenibacillus sp. FSL R5-0912 (Prokaryotes > Bacteria > Bacilli > Paenibacillus)
Genes are placed on KEGG's reference pathway by orthology. The organism may not use every step.
Class: Metabolism > Carbohydrate metabolism

[Galactose degradation, Leloir pathway, galactose => alpha-D-glucose-1P (module M00632, complete in this genome)]
(1) D-Galactose <=> alpha-D-Galactose (R10619, EC 5.1.3.3). Catalysed by aldose 1-epimerase: R50912_15000, R50912_28645.
(2) alpha-D-Galactose => alpha-D-Galactose 1-phosphate. ATP + alpha-D-Galactose <=> ADP + alpha-D-Galactose 1-phosphate (R01092, EC 2.7.1.6). Catalysed by galactokinase: R50912_09215.
(3) alpha-D-Galactose 1-phosphate + UDP-glucose <=> UDP-alpha-D-galactose + D-Glucose 1-phosphate. UDP-glucose + alpha-D-Galactose 1-phosphate <=> D-Glucose 1-phosphate + UDP-alpha-D-galactose (R00955, EC 2.7.7.12). Catalysed by UDPglucose--hexose-1-phosphate uridylyltransferase: R50912_09225.
(4) UDP-alpha-D-galactose <=> UDP-glucose. UDP-glucose <=> UDP-alpha-D-galactose (R00291, EC 5.1.3.2). Catalysed by UDP-glucose 4-epimerase: R50912_09220, R50912_25305.

[Further reactions]
- D-Tagatose 6-phosphate <=> D-Tagatose 1,6-bisphosphate. D-Tagatose 6-phosphate + ATP <=> D-Tagatose 1,6-bisphosphate + ADP (R03236, EC 2.7.1.11). Catalysed by 6-phosphofructokinase 1: R50912_12325; 6-phosphofructokinase 2: R50912_09670.
- D-Tagatose 6-phosphate <=> D-Tagatose 1,6-bisphosphate. CTP + D-Tagatose 6-phosphate <=> CDP + D-Tagatose 1,6-bisphosphate (R03237, EC 2.7.1.11). Catalysed by 6-phosphofructokinase 1: R50912_12325; 6-phosphofructokinase 2: R50912_09670.
- D-Tagatose 6-phosphate <=> D-Tagatose 1,6-bisphosphate. UTP + D-Tagatose 6-phosphate <=> UDP + D-Tagatose 1,6-bisphosphate (R03238, EC 2.7.1.11). Catalysed by 6-phosphofructokinase 1: R50912_12325; 6-phosphofructokinase 2: R50912_09670.
- D-Tagatose 6-phosphate <=> D-Tagatose 1,6-bisphosphate. ITP + D-Tagatose 6-phosphate <=> IDP + D-Tagatose 1,6-bisphosphate (R03239, EC 2.7.1.11). Catalysed by 6-phosphofructokinase 1: R50912_12325; 6-phosphofructokinase 2: R50912_09670.
- D-Galactose <=> D-Tagatose (R13545, EC 5.3.1.4). Catalysed by L-arabinose isomerase: R50912_33460.
- Lactose => alpha-D-Glucose + D-Galactose. Lactose + H2O <=> alpha-D-Glucose + D-Galactose (R01678, EC 3.2.1.23). Catalysed by beta-galactosidase: R50912_07735, R50912_07910, R50912_10570, R50912_13645, R50912_23620, R50912_29390.
- alpha-D-Glucose <=> alpha-D-Glucose 6-phosphate. ATP + alpha-D-Glucose <=> ADP + alpha-D-Glucose 6-phosphate (R01786, EC 2.7.1.2). Catalysed by glucokinase: R50912_00830, R50912_16180.
- Galactan => D-Galactose. Galactan + H2O <=> D-Galactose + Galactan (R01105, EC 3.2.1.23). Catalysed by beta-galactosidase: R50912_07735, R50912_07910, R50912_10570, R50912_13645, R50912_23620, R50912_29390; beta-galactosidase: R50912_04620, R50912_04640, R50912_10600, R50912_16380, R50912_19530.
- alpha-D-Galactosyl-(1->3)-1D-myo-inositol <=> D-Galactose + myo-Inositol. alpha-D-Galactosyl-(1->3)-1D-myo-inositol + H2O <=> myo-Inositol + D-Galactose (R01194, EC 3.2.1.22). Catalysed by alpha-galactosidase: R50912_17430; alpha-galactosidase: R50912_07385, R50912_08750, R50912_10635, R50912_13110, R50912_16560, R50912_23945.
- Raffinose => Sucrose. Raffinose + H2O <=> D-Galactose + Sucrose (R01103, EC 3.2.1.22). Catalysed by alpha-galactosidase: R50912_17430; alpha-galactosidase: R50912_07385, R50912_08750, R50912_10635, R50912_13110, R50912_16560, R50912_23945.
- Sucrose => D-Glucose + D-Fructose. Sucrose + H2O <=> D-Fructose + D-Glucose (R00801, EC 3.2.1.10, 3.2.1.20, 3.2.1.26). Catalysed by oligo-1,6-glucosidase: R50912_10245, R50912_27645; alpha-glucosidase: R50912_02660; beta-fructofuranosidase: R50912_26265.
- Raffinose => Melibiose. Raffinose + H2O <=> Melibiose + D-Fructose (R02410, EC 3.2.1.26). Catalysed by beta-fructofuranosidase: R50912_26265.
- Melibiose => D-Galactose + D-Glucose. Melibiose + H2O <=> D-Galactose + D-Glucose (R01101, EC 3.2.1.22). Catalysed by alpha-galactosidase: R50912_17430; alpha-galactosidase: R50912_07385, R50912_08750, R50912_10635, R50912_13110, R50912_16560, R50912_23945.
- Stachyose => D-Galactose + Raffinose. Stachyose + H2O <=> Raffinose + D-Galactose (R03634, EC 3.2.1.22). Catalysed by alpha-galactosidase: R50912_17430; alpha-galactosidase: R50912_07385, R50912_08750, R50912_10635, R50912_13110, R50912_16560, R50912_23945.
- Stachyose => D-Gal alpha 1->6D-Gal alpha 1->6D-Glucose. Stachyose + H2O <=> D-Gal alpha 1->6D-Gal alpha 1->6D-Glucose + D-Fructose (R03635, EC 3.2.1.26). Catalysed by beta-fructofuranosidase: R50912_26265.
- D-Gal alpha 1->6D-Gal alpha 1->6D-Glucose => Melibiose + D-Galactose. D-Gal alpha 1->6D-Gal alpha 1->6D-Glucose + H2O <=> D-Galactose + Melibiose (R05549, EC 3.2.1.22). Catalysed by alpha-galactosidase: R50912_17430; alpha-galactosidase: R50912_07385, R50912_08750, R50912_10635, R50912_13110, R50912_16560, R50912_23945.
- D-Glucose 1-phosphate <=> UDP-glucose. UTP + D-Glucose 1-phosphate <=> Diphosphate + UDP-glucose (R00289, EC 2.7.7.9). Catalysed by UTP--glucose-1-phosphate uridylyltransferase: R50912_05090, R50912_31160.
- D-Glucose 1-phosphate <=> alpha-D-Glucose 6-phosphate (R00959, EC 5.4.2.2). Catalysed by phosphoglucomutase: R50912_31655.
- 3-beta-D-Galactosyl-sn-glycerol <=> Glycerol + D-Galactose. 3-beta-D-Galactosyl-sn-glycerol + H2O <=> D-Galactose + Glycerol (R01104, EC 3.2.1.22). Catalysed by alpha-galactosidase: R50912_17430; alpha-galactosidase: R50912_07385, R50912_08750, R50912_10635, R50912_13110, R50912_16560, R50912_23945.
- Epimelibiose <=> D-Mannose + D-Galactose. Epimelibiose + H2O <=> D-Mannose + D-Galactose (R01329, EC 3.2.1.22). Catalysed by alpha-galactosidase: R50912_17430; alpha-galactosidase: R50912_07385, R50912_08750, R50912_10635, R50912_13110, R50912_16560, R50912_23945.
- Melibiitol <=> D-Sorbitol + D-Galactose. Melibiitol + H2O <=> D-Sorbitol + D-Galactose (R02926, EC 3.2.1.22). Catalysed by alpha-galactosidase: R50912_17430; alpha-galactosidase: R50912_07385, R50912_08750, R50912_10635, R50912_13110, R50912_16560, R50912_23945.

[Modules complete in this genome]
- Galactose degradation, Leloir pathway, galactose => alpha-D-glucose-1P (M00632)
- UDP-Gal biosynthesis, Gal => UDP-Gal (M00554)
